Phenylalanine, tyrosine and tryptophan biosynthesis in Ruminococcus flavefaciens
Subsystem of . (ModelSEED/MicrobiomeNotebooks), a genome-scale metabolic model of Ruminococcus flavefaciens. It holds 20 reactions and 19 genes.
The model file names no subsystems; reactions are grouped by the subsystem or pathway that their identifiers have in BiGG, VMH, KEGG or MetaCyc, so a group may be only a fragment of its pathway.

1. L-arogenate:NADP+ oxidoreductase, EC 1.3.1.78, 1.3.1.79
   NADP + Pretyrosine => NADPH + CO2 + L-Tyrosine  (cytosol)
   Genes: KAAOMA_20020

2. ATP:shikimate 3-phosphotransferase, EC 2.7.1.71
   ATP + Shikimate => ADP + H+ + 3-phosphoshikimate  (cytosol)
   Genes: KAAOMA_13485 or KAAOMA_14350

3. Phosphoenolpyruvate:3-phosphoshikimate 5-O-(1-carboxyvinyl)-transferase, EC 2.5.1.19
   Phosphoenolpyruvate + 3-phosphoshikimate <=> Phosphate + 5-O--1-Carboxyvinyl-3-phosphoshikimate  (cytosol)
   Genes: KAAOMA_18975

4. 5-O-(1-Carboxyvinyl)-3-phosphoshikimate phosphate-lyase (chorismate-forming), EC 4.2.3.5
   5-O--1-Carboxyvinyl-3-phosphoshikimate => Phosphate + Chorismate  (cytosol)
   Genes: KAAOMA_12435 or KAAOMA_18970

5. Chorismate pyruvate-lyase (amino-accepting), EC 4.1.3.27
   L-Glutamine + Chorismate => Pyruvate + L-Glutamate + H+ + Anthranilate  (cytosol)
   Genes: KAAOMA_08480 and KAAOMA_08485

6. N-(5-Phospho-D-ribosyl)anthranilate:pyrophosphate phosphoribosyl-transferase, EC 2.4.2.18
   Anthranilate + PRPP => PPi + H+ + N-5-phosphoribosyl-anthranilate  (cytosol)
   Genes: KAAOMA_08490

7. N-(5-Phospho-beta-D-ribosyl)anthranilate ketol-isomerase, EC 5.3.1.24
   N-5-phosphoribosyl-anthranilate <=> 1-(2-carboxyphenylamino)-1-deoxyribulose 5-phosphate  (cytosol)
   Genes: KAAOMA_08500

8. 1-(2-Carboxyphenylamino)-1-deoxy-D-ribulose-5-phosphate carboxy-lyase(cyclizing), EC 4.1.1.48
   H+ + 1-(2-carboxyphenylamino)-1-deoxyribulose 5-phosphate => H2O + CO2 + Indoleglycerol phosphate  (cytosol)
   Genes: KAAOMA_08495

9. (1S,2R)-1-C-(indol-3-yl)glycerol 3-phosphate D-glyceraldehyde-3-phosphate-lyase, EC 4.1.2.8, 4.2.1.20
   Indoleglycerol phosphate <=> Glyceraldehyde3-phosphate + indol  (cytosol)
   Genes: KAAOMA_08510 and KAAOMA_08515

10. L-serine hydro-lyase (adding indole; L-tryptophan-forming), EC 4.2.1.122, 4.2.1.20
   L-Serine + indol => H2O + L-Tryptophan  (cytosol)
   Genes: KAAOMA_08510 and KAAOMA_08515

11. Chorismate pyruvatemutase, EC 5.4.99.5
   Chorismate => Prephenate  (cytosol)
   Genes: KAAOMA_18130 or KAAOMA_18130

12. Prephenate:NAD+ oxidoreductase(decarboxylating), EC 1.3.1.12
   NAD + Prephenate => NADH + CO2 + p-hydroxyphenylpyruvate  (cytosol)
   Genes: KAAOMA_20020 or KAAOMA_18975

13. Prephenate:NADP+ oxidoreductase(decarboxylating), EC 1.3.1.13
   NADP + Prephenate => NADPH + CO2 + p-hydroxyphenylpyruvate  (cytosol)
   Genes: KAAOMA_20020

14. prephenate hydro-lyase (decarboxylating; phenylpyruvate-forming), EC 4.2.1.51, 4.2.1.91
   H+ + Prephenate => H2O + CO2 + Phenylpyruvate  (cytosol)
   Genes: KAAOMA_18130 or KAAOMA_18130

15. chorismate pyruvate-lyase (amino-accepting; anthranilate-forming), EC 4.1.3.27
   NH3 + Chorismate => H2O + Pyruvate + H+ + Anthranilate  (cytosol)
   Genes: KAAOMA_08480 and KAAOMA_08485

16. Shikimate:NADP+ 3-oxidoreductase, EC 1.1.1.25, 1.1.1.282
   NADP + Shikimate <=> NADPH + H+ + 3-Dehydroshikimate  (cytosol)
   Genes: KAAOMA_14360

17. Phosphoenolpyruvate:D-erythrose-4-phosphate C-(1-carboxyvinyl)transferase (phosphate hydrolysing, 2-carboxy-2-oxoethyl-forming), EC 2.5.1.54, 4.1.2.15
   H2O + Phosphoenolpyruvate + D-Erythrose4-phosphate => Phosphate + DAHP  (cytosol)
   Genes: KAAOMA_04430 or KAAOMA_12440

18. 2-Dehydro-3-deoxy-D-arabino-heptonate 7-phosphate phosphate-lyase (cyclyzing), EC 4.2.3.4
   DAHP => Phosphate + 5-Dehydroquinate  (cytosol)
   Genes: KAAOMA_18980

19. 3-Dehydroquinate hydro-lyase, EC 4.2.1.10
   5-Dehydroquinate => H2O + 3-Dehydroshikimate  (cytosol)
   Genes: KAAOMA_15700

20. L-arogenate:NAD+ oxidoreductase, EC 1.3.1.43, 1.3.1.79
   NAD + Pretyrosine => NADH + CO2 + L-Tyrosine  (cytosol)
   Genes: KAAOMA_20020

Genes: KAAOMA_08510, KAAOMA_08515, KAAOMA_20020, KAAOMA_13485, KAAOMA_14350, KAAOMA_18975, KAAOMA_18980, KAAOMA_08480, KAAOMA_08485, KAAOMA_18130, KAAOMA_14360, KAAOMA_12435, KAAOMA_18970, KAAOMA_08500, KAAOMA_08490, KAAOMA_15700, KAAOMA_04430, KAAOMA_12440, KAAOMA_08495